Glycine, serine, alanine, and threonine metabolism in Staphylococcus aureus subsp aureus 21193
Subsystem of AGORA2 Staphylococcus aureus subsp aureus 21193, a genome-scale metabolic model of Staphylococcus aureus subsp aureus 21193, version 2.01. It holds 21 reactions and 22 genes.

1. aspartate kinase, irreversible
   L-aspartate + ATP → 4-Phospho-L-aspartate + ADP  (cytosol)
   Genes: 904726.3.149.peg or 904726.3.249.peg

2. aspartate-semialdehyde dehydrogenase, EC 1.2.1.11
   L-Aspartate 4-semialdehyde + Nicotinamide adenine dinucleotide phosphate + hydrogenphosphate ⇌ 4-Phospho-L-aspartate + proton + Nicotinamide adenine dinucleotide phosphate - reduced  (cytosol)
   Genes: 904726.3.250_2.peg
   MetaNetX MNXR832

3. choline dehydrogenase, EC 1.1.1.-, 1.1.1.1
   Choline + Nicotinamide adenine dinucleotide → betaine aldehyde + proton + Nicotinamide adenine dinucleotide - reduced  (cytosol)
   Genes: SA21193_RS13855
   Rhea 33054; KEGG R08557; MetaNetX MNXR96697

4. betaine-aldehyde dehydrogenase, EC 1.2.1.8
   betaine aldehyde + Water + Nicotinamide adenine dinucleotide → glycine betaine + 2 proton + Nicotinamide adenine dinucleotide - reduced  (cytosol)
   Genes: SA21193_RS13860
   Rhea 15308; KEGG R02565; MetaNetX MNXR96237

5. betaine-aldehyde dehydrogenase, EC 1.2.1.8
   betaine aldehyde + Water + Nicotinamide adenine dinucleotide phosphate → glycine betaine + 2 proton + Nicotinamide adenine dinucleotide phosphate - reduced  (cytosol)
   Genes: SA21193_RS13860
   Rhea 30070; KEGG R02566; MetaNetX MNXR96238

6. glycerate dehydrogenase, EC 1.1.1.29
   proton + 3-hydroxypyruvate + Nicotinamide adenine dinucleotide - reduced ⇌ D-glycerate + Nicotinamide adenine dinucleotide  (cytosol)
   Genes: SA21193_RS12255 or SA21193_RS03780
   MetaNetX MNXR2769

7. Glycerate dehydrogenase (NADP), EC 1.1.1.79, 1.1.1.81
   proton + 3-hydroxypyruvate + Nicotinamide adenine dinucleotide phosphate - reduced ⇌ D-glycerate + Nicotinamide adenine dinucleotide phosphate  (cytosol)
   Genes: SA21193_RS03780 or SA21193_RS12255
   MetaNetX MNXR3016

8. homoserine dehydrogenase (NADH), EC 1.1.1.3
   L-homoserine + Nicotinamide adenine dinucleotide ⇌ L-Aspartate 4-semialdehyde + proton + Nicotinamide adenine dinucleotide - reduced  (cytosol)
   Genes: 904726.3.148.peg
   MetaNetX MNXR3044

9. homoserine dehydrogenase (NADPH), EC 1.1.1.3
   L-homoserine + Nicotinamide adenine dinucleotide phosphate ⇌ L-Aspartate 4-semialdehyde + proton + Nicotinamide adenine dinucleotide phosphate - reduced  (cytosol)
   Genes: 904726.3.148.peg
   MetaNetX MNXR3045

10. homoserine kinase, EC 2.7.1.39
   ATP + L-homoserine → ADP + proton + O-phosphonato-L-homoserine(2-)  (cytosol)
   Genes: 904726.3.146_6.peg
   Rhea 13988; KEGG R01771; MetaNetX MNXR100737

11. Threonine Synthase, EC 4.2.3.1
   Water + O-phosphonato-L-homoserine(2-) → hydrogenphosphate + L-threonine  (cytosol)
   Genes: 904726.3.147.peg
   KEGG R01466; MetaNetX MNXR104846

12. Threonine aldolase
   L-threonine → Acetaldehyde + Glycine  (cytosol)
   Genes: 904726.3.160.peg

13. glycine-cleavage complex, EC 1.4.4.2
   Glycine + proton + Lipoylprotein → S-Aminomethyldihydrolipoylprotein + Carbon dioxide  (cytosol)
   Genes: SA21193_RS10880 or SA21193_RS10885
   MetaNetX MNXR55549

14. glycine cleavage complex, EC 2.1.2.10
   S-Aminomethyldihydrolipoylprotein + 5,6,7,8-Tetrahydrofolate → Dihydrolipolprotein + 5,10-Methylenetetrahydrofolate + Ammonium  (cytosol)
   Genes: SA21193_RS03925 and SA21193_RS10890
   MetaNetX MNXR82977

15. glycine-cleavage complex, EC 1.8.1.4
   Dihydrolipolprotein + Nicotinamide adenine dinucleotide → proton + Lipoylprotein + Nicotinamide adenine dinucleotide - reduced  (cytosol)
   Genes: (SA21193_RS03925 and unknown gene) or (SA21193_RS10880 and SA21193_RS10885 and SA21193_RS03925)
   MetaNetX MNXR2572

16. Glycine Hydroxymethyltransferase, Reversible, EC 2.1.2.1
   L-serine + 5,6,7,8-Tetrahydrofolate ⇌ Glycine + Water + 5,10-Methylenetetrahydrofolate  (cytosol)
   Genes: 904726.3.2270.peg
   Rhea 15484; KEGG R00945; MetaNetX MNXR100142

17. glycine C-acetyltransferase irreversible
   Acetyl-CoA + Glycine → L-2-amino-3-oxobutanoic acid + Coenzyme A  (cytosol)
   Genes: 904726.3.1073_4.peg

18. L-threonine dehydrogenase, EC 1.1.1.103
   Nicotinamide adenine dinucleotide + L-threonine → L-2-amino-3-oxobutanoic acid + proton + Nicotinamide adenine dinucleotide - reduced  (cytosol)
   Genes: 904726.3.1070.peg
   MetaNetX MNXR69968

19. L-Threonine Deaminase, EC 4.3.1.19
   L-threonine → 2-Oxobutanoate + Ammonium  (cytosol)
   Genes: 904726.3.1127_3.peg or 904726.3.1255_2.peg
   KEGG R00996; MetaNetX MNXR104714

20. Phosphoserine Transaminase, EC 2.6.1.52
   3-phosphonatooxypyruvate(3-) + L-glutamate → 2-Oxoglutarate + O-Phospho-L-serine  (cytosol)
   Genes: 904726.3.449_3.peg
   Rhea 14332; KEGG R04173; MetaNetX MNXR103225

21. Phosphoserine Phosphatase (L-Serine), EC 3.1.3.3
   Water + O-Phospho-L-serine → hydrogenphosphate + L-serine  (cytosol)
   Genes: 904726.3.451_4.peg
   Rhea 21211; KEGG R00582; MetaNetX MNXR103260

Genes: 904726.3.250_2.peg, 904726.3.149.peg, 904726.3.249.peg, SA21193_RS13860, SA21193_RS13855, SA21193_RS10880, SA21193_RS10885, SA21193_RS03925, SA21193_RS10890, 904726.3.2270.peg, 904726.3.1073_4.peg, SA21193_RS12255, SA21193_RS03780, 904726.3.148.peg, 904726.3.146_6.peg, 904726.3.449_3.peg, 904726.3.451_4.peg, 904726.3.160.peg, 904726.3.1070.peg, 904726.3.1127_3.peg, 904726.3.1255_2.peg, 904726.3.147.peg